Reactions with no subsystem in an organism or community that the file does not name
Subsystem of iJL208 with inactive CHTNDAe (jclachance/iJL208), a genome-scale metabolic model of an organism or community that the file does not name. It holds 12 reactions and 4 genes.

1. Mannose-1-phosphate guanylyltransferase (GDP), EC 2.7.7.22
   GTP + H+ + D-Mannose 1-phosphate => GDP-D-mannose + Phosphate  (cytosol)
   Genes: Mfl278

2. Biomass objective function
   0.501149 L-Alanyl-tRNA(Ala) + 0.10969 L-Arginyl-tRNA(Arg) + 0.237151 L-Asparaginyl-tRNA(Asn) + 0.215942 L-Aspartyl-tRNA(Asp) + 0.264309 ATP + 0.100758 CTP + 0.0225456 L-Cysteinyl-tRNA(Cys) + 0.0181164 dATP + 0.00726675 dCTP + 0.00638056 dGTP + 0.018655 dTTP + 0.286069 L-Glutamyl-tRNA(Glu) + 0.524201 Glycyl-tRNA(Gly) + 0.116568 GTP + 0.0462917 L-Histidyl-tRNA(His) + 0.349182 L-Isoleucyl-tRNA(Ile) + 0.33252 L-Leucyl-tRNA(Leu) + 0.373455 L-Lysine-tRNA (Lys) + 0.0884883 L-Methionyl-tRNA (Met) + 0.11983 L-Phenylalanyl-tRNA(Phe) + 0.137718 L-Prolyl-tRNA(Pro) + 0.303266 L-Seryl-tRNA(Ser) + 0.266496 L-Threonyl-tRNA(Thr) + 0.0167442 L-Tryptophanyl-tRNA(Trp) + 0.0821225 L-Tyrosyl-tRNA(Tyr) + 0.211314 UTP + 0.331687 L-Valyl-tRNA(Val) => 0.692949 Diphosphate + 0.501149 tRNA(Ala) + 0.10969 tRNA(Arg) + 0.237151 tRNA(Asn) + 0.215942 tRNA(Asp) + 0.0225456 tRNA(Cys) + 0.286069 tRNA (Glu) + 0.524201 tRNA(Gly) + 0.0462917 tRNA(His) + 0.349182 tRNA(Ile) + 0.33252 tRNA(Leu) + 0.373455 tRNA(Lys) + 0.0884883 tRNA(Met) + 0.11983 tRNA(Phe) + 0.137718 tRNA(Pro) + 0.303266 tRNA(Ser) + 0.266496 tRNA(Thr) + 0.0167442 tRNA(Trp) + 0.0821225 tRNA(Tyr) + 0.331687 tRNA(Val)  (cytosol) Closed in the default model.

3. Biomass objective function
   0.001 acyl carrier protein [cytosol] + 0.00856101 Capsular polysaccharide Mesoplasma florum [extracellular space] + 0.00641475 Adenosine [cytosol] + 0.503254 L-Alanyl-tRNA(Ala) [cytosol] + 0.00429167 S-Adenosyl-L-methionine [cytosol] + 0.105606 L-Arginyl-tRNA(Arg) [cytosol] + 0.233625 L-Asparaginyl-tRNA(Asn) [cytosol] + 0.218232 L-Aspartyl-tRNA(Asp) [cytosol] + 17.4205 ATP [cytosol] + 0.022683 Calcium [cytosol] + 0.0256421 Chloride [cytosol] + 0.0154258 Co2+ [cytosol] + 0.100758 CTP [cytosol] + 0.0217613 L-Cysteinyl-tRNA(Cys) [cytosol] + 0.00704839 Cytidine [cytosol] + 0.0181164 dATP [cytosol] + 0.00726675 dCTP [cytosol] + 0.00638056 dGTP [cytosol] + 0.018655 dTTP [cytosol] + 0.001 N-Formylmethionyl-tRNA [cytosol] + 0.111052 L-Glutaminyl-tRNA(Gln) [cytosol] + 0.28481 L-Glutamyl-tRNA(Glu) [cytosol] + 0.537309 Glycyl-tRNA(Gly) [cytosol] + 0.116568 GTP [cytosol] + 17.4205 H2O [cytosol] + 0.0452287 L-Histidyl-tRNA(His) [cytosol] + 0.350437 L-Isoleucyl-tRNA(Ile) [cytosol] + 0.0232514 potassium [cytosol] + 0.333449 L-Leucyl-tRNA(Leu) [cytosol] + 0.372061 L-Lysine-tRNA (Lys) [cytosol] + 0.0880795 L-Methionyl-tRNA (Met) [cytosol] + 0.0374035 magnesium [cytosol] + 0.00376415 5,10-Methylenetetrahydrofolate [cytosol] + 0.0165476 Mn2+ [cytosol] + 0.00568403 Molybdate [cytosol] + 0.0395433 Sodium [cytosol] + 0.01 Nicotinamide adenine dinucleotide [cytosol] + 0.01 Nicotinamide adenine dinucleotide - reduced [cytosol] + 0.01 Nicotinamide adenine dinucleotide phosphate [cytosol] + 0.01 Nicotinamide adenine dinucleotide phosphate - reduced [cytosol] + 0.0503974 Ammonium [cytosol] + 0.0154888 Nickel [cytosol] + 0.115802 Phosphatidylcholine [cytosol] + 0.106888 Phosphatidylglycerophosphate [cytosol] + 0.120214 L-Phenylalanyl-tRNA(Phe) [cytosol] + 0.136685 L-Prolyl-tRNA(Pro) [cytosol] + 0.0190123 Putrescine [cytosol] + 0.0534628 Sulfur [cytosol] + 0.309832 L-Seryl-tRNA(Ser) [cytosol] + 0.0115619 Spermidine [cytosol] + 0.266609 L-Threonyl-tRNA(Thr) [cytosol] + 0.0177555 L-Tryptophanyl-tRNA(Trp) [cytosol] + 0.0814622 L-Tyrosyl-tRNA(Tyr) [cytosol] + 0.211314 UTP [cytosol] + 0.330417 L-Valyl-tRNA(Val) [cytosol] + 0.0138986 Zinc [cytosol] <=> 17.4205 ADP [cytosol] + 0.111052 L-Glutamyl-tRNA(Gln) [cytosol] + 17.4205 H+ [cytosol] + 17.4205 Phosphate [cytosol] + 0.0504187 Diphosphate [cytosol] + 0.503254 tRNA(Ala) [cytosol] + 0.105606 tRNA(Arg) [cytosol] + 0.233625 tRNA(Asn) [cytosol] + 0.218232 tRNA(Asp) [cytosol] + 0.0217613 tRNA(Cys) [cytosol] + 0.28481 tRNA (Glu) [cytosol] + 0.537309 tRNA(Gly) [cytosol] + 0.0452287 tRNA(His) [cytosol] + 0.350437 tRNA(Ile) [cytosol] + 0.333449 tRNA(Leu) [cytosol] + 0.372061 tRNA(Lys) [cytosol] + 0.0890795 tRNA(Met) [cytosol] + 0.120214 tRNA(Phe) [cytosol] + 0.136685 tRNA(Pro) [cytosol] + 0.309832 tRNA(Ser) [cytosol] + 0.266609 tRNA(Thr) [cytosol] + 0.0177555 tRNA(Trp) [cytosol] + 0.0814622 tRNA(Tyr) [cytosol] + 0.330417 tRNA(Val) [cytosol]

4. Biomass objective function
   0.501149 L-Alanyl-tRNA(Ala) + 0.10969 L-Arginyl-tRNA(Arg) + 0.237151 L-Asparaginyl-tRNA(Asn) + 0.215942 L-Aspartyl-tRNA(Asp) + 5.26431 ATP + 0.022683 Calcium + 0.0256421 Chloride + 0.0154258 Co2+ + 0.100758 CTP + 0.0225456 L-Cysteinyl-tRNA(Cys) + 0.0181164 dATP + 0.00726675 dCTP + 0.00638056 dGTP + 0.018655 dTTP + 0.286069 L-Glutamyl-tRNA(Glu) + 0.524201 Glycyl-tRNA(Gly) + 0.116568 GTP + 5 H2O + 0.0462917 L-Histidyl-tRNA(His) + 0.349182 L-Isoleucyl-tRNA(Ile) + 0.0232514 potassium + 0.33252 L-Leucyl-tRNA(Leu) + 0.373455 L-Lysine-tRNA (Lys) + 0.0884883 L-Methionyl-tRNA (Met) + 0.0374035 magnesium + 0.0165476 Mn2+ + 0.00568403 Molybdate + 0.0395433 Sodium + 0.01 Nicotinamide adenine dinucleotide + 0.01 Nicotinamide adenine dinucleotide - reduced + 0.01 Nicotinamide adenine dinucleotide phosphate + 0.01 Nicotinamide adenine dinucleotide phosphate - reduced + 0.0503974 Ammonium + 0.0154888 Nickel + 0.11983 L-Phenylalanyl-tRNA(Phe) + 0.137718 L-Prolyl-tRNA(Pro) + 0.303266 L-Seryl-tRNA(Ser) + 0.266496 L-Threonyl-tRNA(Thr) + 0.0167442 L-Tryptophanyl-tRNA(Trp) + 0.0821225 L-Tyrosyl-tRNA(Tyr) + 0.211314 UTP + 0.331687 L-Valyl-tRNA(Val) + 0.0138986 Zinc => 5 ADP + 5 H+ + 5 Phosphate + 0.0504187 Diphosphate + 0.501149 tRNA(Ala) + 0.10969 tRNA(Arg) + 0.237151 tRNA(Asn) + 0.215942 tRNA(Asp) + 0.0225456 tRNA(Cys) + 0.286069 tRNA (Glu) + 0.524201 tRNA(Gly) + 0.0462917 tRNA(His) + 0.349182 tRNA(Ile) + 0.33252 tRNA(Leu) + 0.373455 tRNA(Lys) + 0.0884883 tRNA(Met) + 0.11983 tRNA(Phe) + 0.137718 tRNA(Pro) + 0.303266 tRNA(Ser) + 0.266496 tRNA(Thr) + 0.0167442 tRNA(Trp) + 0.0821225 tRNA(Tyr) + 0.331687 tRNA(Val)  (cytosol)

5. Phosphogluconate dehydrogenase, EC 1.1.1.351, 1.1.1.44
   6-Phospho-D-gluconate + Nicotinamide adenine dinucleotide phosphate <=> CO2 + Nicotinamide adenine dinucleotide phosphate - reduced + D-Ribulose 5-phosphate  (cytosol)

6. Transaldolase, EC 2.2.1.2
   Glyceraldehyde 3-phosphate + Sedoheptulose 7-phosphate <=> D-Erythrose 4-phosphate + D-Fructose 6-phosphate  (cytosol)

7. Mannose-6-phosphate isomerase, EC 5.3.1.8
   D-Mannose 6-phosphate <=> D-Fructose 6-phosphate  (cytosol)
   Genes: pgi [Mfl254]

8. NADH oxidase H2O forming
   2 H+ + 2 Nicotinamide adenine dinucleotide - reduced + O2 <=> 2 H2O + 2 Nicotinamide adenine dinucleotide  (cytosol)
   Genes: nox [Mfl037]

9. Maltose transport via PEP:Pyr PTS
   Maltose [extracellular space] + Phosphoenolpyruvate [cytosol] => Maltose 6'-phosphate [cytosol] + Pyruvate [cytosol]

10. Maltose 6 phosphate glucosidase, EC 3.2.1.122
   H2O + Maltose 6'-phosphate => D-Glucose 6-phosphate + D-Glucose  (cytosol)
   Genes: Mfl499

11. Glucose 6-phosphate dehydrogenase, EC 1.1.1.363, 1.1.1.49
   D-Glucose 6-phosphate + Nicotinamide adenine dinucleotide phosphate <=> 6-phospho-D-glucono-1,5-lactone + H+ + Nicotinamide adenine dinucleotide phosphate - reduced  (cytosol)

12. Dihydroxyacetone phosphate phosphatase (spontaneous)
   Dihydroxyacetone phosphate => Dihydroxyacetone  (cytosol)